One subsystem of M_xanthus_V4_efflux_P_Yeast (BondonMickael/M_xanthus-E_coli-Predation), a genome-scale metabolic model of an organism or community that the file does not name: 3 reactions and 3 genes.
The model file names no subsystems; reactions are grouped by the subsystem or pathway that their identifiers have in BiGG, VMH, KEGG or MetaCyc, so a group may be only a fragment of its pathway.

reaction | equation | compartment | EC | gene rule | PMID
1,4-dihydroxy-2-naphthoate octaprenyltransferase | 1-4-Dihydroxy-2-naphthoate + Farnesylfarnesylgeraniol => 2-Demethylmenaquinol 8 + CO2 + PPi | cytosol | 2.5.1.74 | MXAN_3530 | -
S-adenosylmethione:2-demthylmenaquinole methyltransferase (menaquinone 8) | 2-Demethylmenaquinol 8 + S-Adenosyl-L-methionine <=> S-Adenosyl-homocysteine + H+ + Menaquinol 8 | cytosol | 2.1.1.163 | MXAN_3525 | -
GTP 7,8-8,9-dihydrolase | GTP + H2O => 7,8-Dihydroneopterin 3'-triphosphate + Formate | cytosol | 3.5.4.16 | MXAN_2955 | -

Genes: MXAN_3530, MXAN_2955, MXAN_3525

Subsystem: superpathway of chorismate metabolism